One subsystem of AGORA2 Achromobacter xylosoxidans NBRC 15126, a genome-scale metabolic model of Achromobacter xylosoxidans NBRC 15126, version 2.01: 12 reactions and 4 genes.

1. Cobinamide adenyltransferase, EC 2.5.1.17
   ATP + Cobinamide + H+ ⇌ Adenosyl cobinamide + triphosphate(5-)  (cytosol)
   Genes: g.208127.CDS.5223
   MetaNetX MNXR81868

2. Adenosyl cobinamide kinase, EC 2.7.1.156
   Adenosyl cobinamide + ATP → Adenosyl cobinamide phosphate + ADP + H+  (cytosol)
   MetaNetX MNXR81559

3. Adenosyl cobinamide phosphate guanyltransferase, EC 2.7.1.156
   Adenosyl cobinamide phosphate + GTP + H+ → Adenosine-GDP-cobinamide + Diphosphate  (cytosol)
   MetaNetX MNXR356

4. Adenosylcobalamin 5-phosphate synthase, EC 3.1.3.73
   Adenosine-GDP-cobinamide + N1-(alpha-D-ribosyl)-5,6-dimethylbenzimidazole → Adenosylcobalamin + GMP + H+  (cytosol)
   MetaNetX MNXR81563

5. Precorrin-5 C1-methyltransferase, step 1
   cobalt-precorrin 5 + H2O → Acetaldehyde + Cobalt-precorrin-5b + H+  (cytosol)
   Genes: g.208127.CDS.5927
   MetaNetX MNXR80323

6. Oxygen Independent coproporphyrinogen-III oxidase, EC 1.3.99.22
   2 S-Adenosyl-L-methionine + Coproporphyrinogen III → 2 CO2 + 2 5-Deoxyadenosine + 2 L-methionine + Protoporphyrinogen IX  (cytosol)
   Genes: g.208127.CDS.2666
   MetaNetX MNXR1273

7. cob(I)yrinic acid a,c-diamide adenosyltransferase, EC 2.5.1.17
   ATP + Cob(I)yrinate a,c diamide + H+ → Adenosyl cobyrinate diamide + triphosphate(5-)  (cytosol)
   Genes: g.208127.CDS.5223
   MetaNetX MNXR82082

8. alpha-ribazole 5-phosphate phosphatase, EC 3.1.3.-
   N1-(5-Phospho-alpha-D-ribosyl)-5,6-dimethylbenzimidazole + H2O → phosphate + N1-(alpha-D-ribosyl)-5,6-dimethylbenzimidazole  (cytosol)
   MetaNetX MNXR4671

9. S adenosyl L methionine uroporphyrinogen III C methyltransferase
   S-Adenosyl-L-methionine + Uroporphyrinogen III ⇌ S-Adenosyl-L-homocysteine + H+ + Precorrin 1  (cytosol)
   Genes: g.208127.CDS.4952
   MetaNetX MNXR5475

10. S adenosyl L methionine precorrin 1 C methyltransferase
   S-Adenosyl-L-methionine + Precorrin 1 ⇌ S-Adenosyl-L-homocysteine + dihydrosirohydrochlorin  (cytosol)
   Genes: g.208127.CDS.4952
   MetaNetX MNXR6043

11. sirohydrochlorin dehydrogenase (NAD), EC 1.3.1.76, 2.1.1.107
   dihydrosirohydrochlorin + NAD+ → H+ + NADH + sirohydrochlorin  (cytosol)
   MetaNetX MNXR69898

12. sirohydrochlorin ferrochelatase, EC 2.1.1.107, 1.3.1.76, 4.99.1.4
   Fe2+ + sirohydrochlorin → 3 H+ + Siroheme  (cytosol)
   Genes: g.208127.CDS.4952
   MetaNetX MNXR69900

Genes: g.208127.CDS.5223, g.208127.CDS.5927, g.208127.CDS.2666, g.208127.CDS.4952

Subsystem: Vitamin B12 metabolism